Cell Envelope Biosynthesis in an organism or community that the file does not name
Subsystem of SRR9220267.asm1 (Gibbons-Lab/2021_microbiome_course_data), a genome-scale metabolic model of an organism or community that the file does not name. It holds 53 reactions and 40 genes.
The model file names no subsystems; reactions are grouped by the subsystem or pathway that their identifiers have in BiGG, VMH, KEGG or MetaCyc, so a group may be only a fragment of its pathway.

1. 3-hydroxyacyl-[acyl-carrier-protein] dehydratase (n-C8:0), EC 2.3.1.-, 2.3.1.85, 2.3.1.86, 4.2.1.58, 4.2.1.59, 4.2.1.61
   (R)-3-Hydroxyoctanoyl-[acyl-carrier protein] -> H2O + Trans-Oct-2-enoyl-[acyl-carrier protein]  (cytosol)
   Genes: k141_243_172 or k141_32_46

2. Enoyl-[acyl-carrier-protein] reductase (NADH) (n-C8:0), EC 2.3.1.-
   H+ + NADH + Trans-Oct-2-enoyl-[acyl-carrier protein] -> NAD+ + Octanoyl-ACP (n-C8:0ACP)  (cytosol)
   Genes: k141_268_35

3. Fatty-acyl-ACP hydrolase, EC 3.1.2.21
   H2O + Octanoyl-ACP (n-C8:0ACP) -> Acyl carrier protein + H+ + Octanoate (n-C8:0)  (cytosol)
   Genes: k141_247_11

4. Acyl-[acyl-carrier-protein] synthetase  (n-C14:1), EC 6.2.1.20
   Acyl carrier protein + ATP + Tetradecenoate (n-C14:1) -> AMP + Diphosphate + Cis-tetradec-7-enoyl-[acyl-carrier protein] (n-C14:1)  (cytosol)
   Genes: k141_264_37 or (k141_243_51 and k141_264_37)

5. Fatty-acyl-ACP hydrolase, EC 3.1.2.14
   H2O + Cis-tetradec-7-enoyl-[acyl-carrier protein] (n-C14:1) -> Acyl carrier protein + H+ + Tetradecenoate (n-C14:1)  (cytosol)
   Genes: k141_19_13 or k141_247_11

6. Acyl-[acyl-carrier-protein] synthetase  (n-C16:1)
   Acyl carrier protein + ATP + Hexadecenoate (n-C16:1) -> AMP + Cis-hexadec-9-enoyl-[acyl-carrier protein] (n-C16:1) + Diphosphate  (cytosol)
   Genes: k141_264_37 or (k141_243_51 and k141_264_37)

7. Fatty-acyl-ACP hydrolase, EC 3.1.2.14
   H2O + Cis-hexadec-9-enoyl-[acyl-carrier protein] (n-C16:1) -> Acyl carrier protein + H+ + Hexadecenoate (n-C16:1)  (cytosol)
   Genes: k141_19_13 or k141_247_11

8. Acyl-[acyl-carrier-protein] synthetase  (n-C12:0), EC 6.2.1.
   Acyl carrier protein + ATP + Dodecanoate (n-C12:0) -> AMP + Dodecanoyl-ACP (n-C12:0ACP) + Diphosphate  (cytosol)
   Genes: k141_264_37 or (k141_243_51 and k141_264_37)

9. Fatty-acyl-ACP hydrolase, EC 3.1.2.21
   Dodecanoyl-ACP (n-C12:0ACP) + H2O -> Acyl carrier protein + Dodecanoate (n-C12:0) + H+  (cytosol)
   Genes: k141_19_13 or k141_247_11

10. Acyl-[acyl-carrier-protein] synthetase  (n-C8:0), EC 6.2.1.
   Acyl carrier protein + ATP + Octanoate (n-C8:0) -> AMP + Octanoyl-ACP (n-C8:0ACP) + Diphosphate  (cytosol)
   Genes: k141_264_37 or (k141_243_51 and k141_264_37)

11. Enoyl-[acyl-carrier-protein] reductase (NADPH) (n-C8:0), EC 2.3.1.86
   H+ + NADPH + Trans-Oct-2-enoyl-[acyl-carrier protein] -> NADP+ + Octanoyl-ACP (n-C8:0ACP)  (cytosol)
   Genes: k141_268_35

12. D-alanine-D-alanine ligase (reversible), EC 6.3.2.4
   2 D-Alanine + ATP <-> ADP + D-Alanyl-D-alanine + H+ + Phosphate  (cytosol)
   Genes: k141_244_32 or k141_302_20

13. UDP-N-acetylmuramoyl-L-alanyl-D-glutamyl-meso-2,6-diaminopimeloyl-D-alanyl-D-alanine synthetase, EC 6.3.2.10
   D-Alanyl-D-alanine + ATP + UDP-N-acetylmuramoyl-L-alanyl-D-gamma-glutamyl-meso-2,6-diaminopimelate -> ADP + H+ + Phosphate + UDP-N-acetylmuramoyl-L-alanyl-D-glutamyl-meso-2,6-diaminopimeloyl-D-alanyl-D-alanine  (cytosol)
   Genes: k141_302_26

14. Phospho-N-acetylmuramoyl-pentapeptide-transferase (meso-2,6-diaminopimelate), EC 2.7.8.13
   Undecaprenyl phosphate + UDP-N-acetylmuramoyl-L-alanyl-D-glutamyl-meso-2,6-diaminopimeloyl-D-alanyl-D-alanine -> Undecaprenyl-diphospho-N-acetylmuramoyl-L-alanyl-D-glutamyl-meso-2,6-diaminopimeloyl-D-alanyl-D-alanine + UMP  (cytosol)
   Genes: k141_302_25

15. UDP-N-acetylglucosamine-N-acetylmuramyl-(pentapeptide)pyrophosphoryl-undecaprenol N-acetylglucosamine transferase, EC 2.4.1.227
   UDP-N-acetyl-D-glucosamine + Undecaprenyl-diphospho-N-acetylmuramoyl-L-alanyl-D-glutamyl-meso-2,6-diaminopimeloyl-D-alanyl-D-alanine -> H+ + Undecaprenyl-diphospho-N-acetylmuramoyl-(N-acetylglucosamine)-L-ala-D-glu-meso-2,6-diaminopimeloyl-D-ala-D-ala + UDP  (cytosol)
   Genes: k141_302_22

16. Ethanolamine ammonia-lyase, EC 4.3.1.7
   Ethanolamine -> Acetaldehyde + Ammonium  (cytosol)
   Genes: k141_294_38 or (k141_294_37 and k141_294_38)

17. Fatty-acid-CoA ligase (decanoate transport via vectoral Co-A coupling)
   ATP [cytosol] + CoA [cytosol] + Decanoate (n-C10:0) [periplasm] + H+ [periplasm] -> AMP [cytosol] + Decanoyl-CoA (n-C10:0CoA) [cytosol] + H+ [cytosol] + Diphosphate [cytosol]
   Genes: k141_106_112 or k141_106_6 or k141_153_76

18. Fatty-acid-CoA thioesterase (decanoate), EC 3.1.2.2
   Decanoyl-CoA (n-C10:0CoA) + H2O -> CoA + Decanoate (n-C10:0) + H+  (cytosol)
   Genes: k141_260_9

19. Fatty-acid-CoA ligase (dodecanoate transport via vectoral Co-A coupling)
   ATP [cytosol] + CoA [cytosol] + Dodecanoate (n-C12:0) [periplasm] + H+ [periplasm] -> AMP [cytosol] + Dodecanoyl-CoA (n-C12:0CoA) [cytosol] + H+ [cytosol] + Diphosphate [cytosol]
   Genes: k141_106_112 or k141_106_6 or k141_153_76

20. Fatty-acid-CoA thioesterase (dodecanoate), EC 3.1.2.2
   Dodecanoyl-CoA (n-C12:0CoA) + H2O -> CoA + Dodecanoate (n-C12:0) + H+  (cytosol)
   Genes: k141_260_9

21. Fatty-acid-CoA ligase (tetradecanoate transport via vectoral Co-A coupling)
   ATP [cytosol] + CoA [cytosol] + H+ [periplasm] + Tetradecanoate (n-C14:0) [periplasm] -> AMP [cytosol] + H+ [cytosol] + Diphosphate [cytosol] + Tetradecanoyl-CoA (n-C14:0CoA) [cytosol]
   Genes: k141_106_112 or k141_106_6 or k141_153_76

22. Fatty-acid-CoA thioesterase (tetradecanoate), EC 3.1.2.2
   H2O + Tetradecanoyl-CoA (n-C14:0CoA) -> CoA + H+ + Tetradecanoate (n-C14:0)  (cytosol)
   Genes: k141_260_9

23. Fatty-acid-CoA ligase (tetradecenoate transport via vectoral Co-A coupling)
   ATP [cytosol] + CoA [cytosol] + H+ [periplasm] + Tetradecenoate (n-C14:1) [periplasm] -> AMP [cytosol] + H+ [cytosol] + Diphosphate [cytosol] + Tetradecenoyl-CoA (n-C14:1CoA) [cytosol]
   Genes: k141_106_112 or k141_106_6 or k141_153_76

24. Fatty-acid-CoA thioesterase (tetradecenoate)
   H2O + Tetradecenoyl-CoA (n-C14:1CoA) -> CoA + H+ + Tetradecenoate (n-C14:1)  (cytosol)
   Genes: k141_260_9

25. Fatty-acid-CoA ligase (hexadecanoate transport via vectoral Co-A coupling)
   ATP [cytosol] + CoA [cytosol] + H+ [periplasm] + Hexadecanoate (n-C16:0) [periplasm] -> AMP [cytosol] + H+ [cytosol] + Palmitoyl-CoA (n-C16:0CoA) [cytosol] + Diphosphate [cytosol]
   Genes: k141_106_112 or k141_106_6 or k141_153_76

26. Fatty-acid-CoA thioesterase (hexadecanoate), EC 3.1.2.2, 3.1.2.22
   H2O + Palmitoyl-CoA (n-C16:0CoA) -> CoA + H+ + Hexadecanoate (n-C16:0)  (cytosol)
   Genes: k141_260_9

27. Fatty-acid-CoA ligase (hexadecenoate transport via vectoral Co-A coupling)
   ATP [cytosol] + CoA [cytosol] + H+ [periplasm] + Hexadecenoate (n-C16:1) [periplasm] -> AMP [cytosol] + H+ [cytosol] + Hexadecenoyl-CoA (n-C16:1CoA) [cytosol] + Diphosphate [cytosol]
   Genes: k141_106_112 or k141_106_6 or k141_153_76

28. Fatty-acid-CoA thioesterase (hexadecenoate)
   H2O + Hexadecenoyl-CoA (n-C16:1CoA) -> CoA + H+ + Hexadecenoate (n-C16:1)  (cytosol)
   Genes: k141_260_9

29. Fatty-acid-CoA ligase (octadecanoate transport via vectoral Co-A coupling)
   ATP [cytosol] + CoA [cytosol] + H+ [periplasm] + Octadecanoate (n-C18:0) [periplasm] -> AMP [cytosol] + H+ [cytosol] + Diphosphate [cytosol] + Stearoyl-CoA (n-C18:0CoA) [cytosol]
   Genes: k141_106_112 or k141_106_6 or k141_153_76

30. Fatty-acid-CoA thioesterase (octadecanoate), EC 3.1.2.2
   H2O + Stearoyl-CoA (n-C18:0CoA) -> CoA + H+ + Octadecanoate (n-C18:0)  (cytosol)
   Genes: k141_260_9

31. Fatty-acid-CoA ligase (octadecenoate transport via vectoral Co-A coupling)
   ATP [cytosol] + CoA [cytosol] + H+ [periplasm] + Octadecenoate (n-C18:1) [periplasm] -> AMP [cytosol] + H+ [cytosol] + Octadecenoyl-CoA (n-C18:1CoA) [cytosol] + Diphosphate [cytosol]
   Genes: k141_106_112 or k141_106_6 or k141_153_76

32. Fatty-acid-CoA thioesterase (octadecenoate)
   H2O + Octadecenoyl-CoA (n-C18:1CoA) -> CoA + H+ + Octadecenoate (n-C18:1)  (cytosol)
   Genes: k141_260_9

33. Fatty-acid-CoA ligase (hexanoate transport via vectoral Co-A coupling)
   ATP [cytosol] + CoA [cytosol] + H+ [periplasm] + Hexanoate (n-C6:0) [periplasm] -> AMP [cytosol] + H+ [cytosol] + Hexanoyl-CoA (n-C6:0CoA) [cytosol] + Diphosphate [cytosol]
   Genes: k141_106_112 or k141_106_6 or k141_153_76

34. Fatty-acid-CoA thioesterase (hexanoate)
   H2O + Hexanoyl-CoA (n-C6:0CoA) -> CoA + H+ + Hexanoate (n-C6:0)  (cytosol)
   Genes: k141_260_9

35. Fatty-acid-CoA ligase (octanoate transport via vectoral Co-A coupling)
   ATP [cytosol] + CoA [cytosol] + H+ [periplasm] + Octanoate (n-C8:0) [periplasm] -> AMP [cytosol] + H+ [cytosol] + Octanoyl-CoA (n-C8:0CoA) [cytosol] + Diphosphate [cytosol]
   Genes: k141_106_112 or k141_106_6 or k141_153_76

36. Fatty-acid-CoA thioesterase (octanoate)
   H2O + Octanoyl-CoA (n-C8:0CoA) -> CoA + H+ + Octanoate (n-C8:0)  (cytosol)
   Genes: k141_260_9

37. Glucosamine-1-phosphate N-acetyltransferase, EC 2.3.1.157, 2.3.1.4
   Acetyl-CoA + D-Glucosamine 1-phosphate -> N-Acetyl-D-glucosamine 1-phosphate + CoA + H+  (cytosol)
   Genes: k141_256_17

38. UDP-N-acetylglucosamine diphosphorylase, EC 2.7.7.23
   N-Acetyl-D-glucosamine 1-phosphate + H+ + UTP -> Diphosphate + UDP-N-acetyl-D-glucosamine  (cytosol)
   Genes: k141_256_17

39. UDP-N-acetylglucosamine 1-carboxyvinyltransferase, EC 2.5.1.7
   Phosphoenolpyruvate + UDP-N-acetyl-D-glucosamine -> Phosphate + UDP-N-acetyl-3-O-(1-carboxyvinyl)-D-glucosamine  (cytosol)
   Genes: k141_68_34

40. UDP-N-acetylenolpyruvoylglucosamine reductase, EC 1.3.1.98
   H+ + NADPH + UDP-N-acetyl-3-O-(1-carboxyvinyl)-D-glucosamine -> NADP+ + UDP-N-acetylmuramate  (cytosol)
   Genes: k141_10_3 or k141_16_1

41. UDP-N-acetylmuramoyl-L-alanine synthetase, EC 6.3.2.8
   L-Alanine + ATP + UDP-N-acetylmuramate -> ADP + H+ + Phosphate + UDP-N-acetylmuramoyl-L-alanine  (cytosol)
   Genes: k141_234_19 or k141_302_21

42. UDP-N-acetylmuramoyl-L-alanyl-D-glutamate synthetase, EC 6.3.2.9
   ATP + D-Glutamate + UDP-N-acetylmuramoyl-L-alanine -> ADP + H+ + Phosphate + UDP-N-acetylmuramoyl-L-alanyl-D-glutamate  (cytosol)
   Genes: k141_302_24

43. UDP-N-acetylmuramoyl-L-alanyl-D-glutamyl-meso-2,6-diaminopimelate synthetase, EC 6.3.2.13
   Meso-2,6-Diaminoheptanedioate + ATP + UDP-N-acetylmuramoyl-L-alanyl-D-glutamate -> ADP + H+ + Phosphate + UDP-N-acetylmuramoyl-L-alanyl-D-gamma-glutamyl-meso-2,6-diaminopimelate  (cytosol)
   Genes: k141_302_27

44. UTP-glucose-1-phosphate uridylyltransferase (irreversible), EC 2.7.7.64, 2.7.7.9
   D-Glucose 1-phosphate + H+ + UTP -> Diphosphate + UDPglucose  (cytosol)
   Genes: k141_207_53 or k141_48_3 or (k141_207_50 and k141_48_3)

45. Glutamine-fructose-6-phosphate transaminase, EC 2.6.1.16
   D-Fructose 6-phosphate + L-Glutamine -> D-Glucosamine 6-phosphate + L-Glutamate  (cytosol)
   Genes: k141_256_18

46. Phosphoglucosamine mutase, EC 5.4.2.10
   D-Glucosamine 1-phosphate <-> D-Glucosamine 6-phosphate  (cytosol)
   Genes: k141_68_47

47. Glutamate racemase, EC 5.1.1.3
   D-Glutamate <-> L-Glutamate  (cytosol)
   Genes: k141_5_74

48. Myo-inositol 1-phosphatase, EC 3.1.3.25
   H2O + 1D-myo-Inositol 1-phosphate -> Myo-Inositol + Phosphate  (cytosol)
   Genes: k141_26_18 or k141_277_12

49. Undecaprenyl-diphosphatase
   H2O + Undecaprenyl diphosphate -> H+ + Phosphate + Undecaprenyl phosphate  (cytosol)
   Genes: k141_246_36 or k141_268_24 or k141_52_22

50. Undecaprenyl-diphosphatase (periplasm)
   H2O + Undecaprenyl diphosphate -> H+ + Phosphate + Undecaprenyl phosphate  (extracellular space)
   Genes: k141_52_22

51. GDP-mannose mannosyl hydrolase
   GDP-D-mannose + H2O -> GDP + H+ + D-Mannose  (cytosol)
   Genes: k141_207_41

52. GDP-mannose phyrophosphatase, EC 3.6.1.-, 3.6.1.21
   GDP-D-mannose + H2O -> GMP + 2 H+ + D-Mannose 1-phosphate  (cytosol)
   Genes: k141_162_8

53. Mannose-1-phosphate guanylyltransferase (GDP), EC 2.7.7.22
   GDP + H+ + D-Mannose 1-phosphate -> GDP-D-mannose + Phosphate  (cytosol)
   Genes: k141_207_43 or k141_207_53